EMBL GEMs Streptococcus parauberis KCTC 11537: Inorganic Ion Transport and Metabolism
Organism: Streptococcus parauberis KCTC 11537
22 reactions and 7 genes.
The model file names no subsystems; reactions are grouped by the subsystem or pathway that their identifiers have in BiGG, VMH, KEGG or MetaCyc, so a group may be only a fragment of its pathway.

1. Aerobactin reductase
   2 Aerobactin + Reduced riboflavin -> 2 Aerobactin minus Fe3 + 2 Fe2+ + 2 H+ + Riboflavin  (cytosol)

2. Aerobactin secretion (to periplasm)
   Aerobactin minus Fe3 [cytosol] + H+ [periplasm] -> H+ [cytosol] + Aerobactin minus Fe3 [periplasm]

3. Chloride transport out via proton antiport (2:1) (periplasm)
   H+ [cytosol] + 2 Chloride [periplasm] -> 2 Chloride [cytosol] + H+ [periplasm]
   Genes: WP_003106446.1 or WP_013793877.1

4. Cobalt (Co+2) transport out via proton antiport (periplasm)
   Co2+ [cytosol] + H+ [periplasm] -> H+ [cytosol] + Co2+ [periplasm]
   Genes: WP_013794088.1

5. 23dhbsz3  Fe III import
   H+ [periplasm] + 2-3-dihydroxybenzoylserine trimer-Fe-III [extracellular space] -> H+ [cytosol] + 2-3-dihydroxybenzoylserine trimer-Fe-III [periplasm]

6. 23dhbsz3 Fe III transport via ABC system periplasm
   ATP [cytosol] + H2O [cytosol] + 2-3-dihydroxybenzoylserine trimer-Fe-III [periplasm] -> ADP [cytosol] + H+ [cytosol] + Phosphate [cytosol] + 2-3-dihydroxybenzoylserine trimer-Fe-III [cytosol]

7. Fe3dhbzs3 Fe III reduction and offloading
   Reduced riboflavin + 2 2-3-dihydroxybenzoylserine trimer-Fe-III -> 2 Fe2+ + 2 H+ + Riboflavin + 2 2-3-dihydroxybenzoylserine trimer  (cytosol)

8. 23DHBS polymer hydrolase
   H2O + 2-3-dihydroxybenzoylserine trimer -> 2,3-dihydroxybenzoylserine + 2-3-dihydroxybenzoylserine dimer  (cytosol)

9. 23DHBS polymer hydrolase
   H2O + 2-3-dihydroxybenzoylserine dimer -> 2 2,3-dihydroxybenzoylserine  (cytosol)

10. Enterochelin transport (secretion periplasm)
   Enterochelin [periplasm] + H+ [periplasm] -> H+ [cytosol] + Enterochelin [extracellular space]

11. Potassium transport in via proton symport (periplasm)
   H+ [periplasm] + Potassium [periplasm] -> H+ [cytosol] + Potassium [cytosol]
   Genes: WP_013794143.1

12. Magnesium (Mg+2) transport in/out via proton antiport (periplasm)
   2 H+ [cytosol] + Magnesium [periplasm] <-> Magnesium [cytosol] + 2 H+ [periplasm]

13. Magnesium (Mg+2) ABC transporter (ubtake, periplasm), EC 3.6.3.2
   ATP [cytosol] + H2O [cytosol] + Magnesium [periplasm] -> ADP [cytosol] + H+ [cytosol] + Magnesium [cytosol] + Phosphate [cytosol]
   Genes: WP_013793760.1

14. Manganese (Mn+2) transport out via proton antiport (periplasm)
   Mn2+ [cytosol] + H+ [periplasm] -> H+ [cytosol] + Mn2+ [periplasm]
   Genes: WP_013794088.1

15. Ammonia reversible transport (periplasm)
   Ammonium [periplasm] <-> Ammonium [cytosol]
   Genes: none (spontaneous)

16. Nickle (Ni+2) ABC transporter (periplasm), EC 3.6.3.24
   ATP [cytosol] + H2O [cytosol] + Nickel [cytosol] -> ADP [cytosol] + H+ [cytosol] + Phosphate [cytosol] + Nickel [periplasm]
   Genes: WP_004235191.1

17. Nickle (Ni+2) transport out via proton antiport (periplasm)
   Nickel [cytosol] + H+ [periplasm] -> H+ [cytosol] + Nickel [periplasm]
   Genes: WP_013794088.1

18. Cadmium (Cd+2) ABC transporter (periplasm), EC 3.6.3.46
   ATP [cytosol] + Cadmium [cytosol] + H2O [cytosol] -> ADP [cytosol] + H+ [cytosol] + Phosphate [cytosol] + Cadmium [periplasm]
   Genes: WP_004235191.1

19. Cadmium (+2) transport in via permease (no H+)
   Cadmium [periplasm] -> Cadmium [cytosol]

20. Cadmium (Cd+2) transport out via proton antiport (periplasm)
   Cadmium [cytosol] + H+ [periplasm] -> H+ [cytosol] + Cadmium [periplasm]
   Genes: WP_013794088.1

21. Copper (Cu+2) ABC transporter (periplasm), EC 3.6.3.4
   ATP [cytosol] + Cu2+ [cytosol] + H2O [cytosol] -> ADP [cytosol] + H+ [cytosol] + Phosphate [cytosol] + Cu2+ [periplasm]
   Genes: WP_003107540.1 or WP_004235191.1

22. Copper transport in via permease (no H+)
   Cu2+ [periplasm] -> Cu2+ [cytosol]

Genes: WP_004235191.1, WP_013794088.1, WP_003106446.1, WP_013793877.1, WP_003107540.1, WP_013794143.1, WP_013793760.1